One subsystem of KBase model GCF_000801275.2, a genome-scale metabolic model of Vibrio nigripulchritudo: 57 reactions and 45 genes.
The model file names no subsystems; reactions are grouped by the subsystem or pathway that their identifiers have in BiGG, VMH, KEGG or MetaCyc, so a group may be only a fragment of its pathway.

1. ATP:CMP phosphotransferase, EC 2.7.4.14, 2.7.4.25
   ATP + CMP + H+ <-> ADP + CDP  (cytosol)
   Genes: VIBNI_RS11035

2. 2'-Deoxycytidine diphosphate:oxidized-thioredoxin 2'-oxidoreductase, EC 1.17.4.1
   CDP + trdrd -> H2O + dCDP + trdox  (cytosol)
   Genes: (VIBNI_RS09725 and VIBNI_RS19540) or (VIBNI_RS19535 and VIBNI_RS09720)

3. ATP:dCDP phosphotransferase, EC 2.7.4.6
   ATP + dCDP <-> ADP + dCTP  (cytosol)
   Genes: VIBNI_RS13205

4. dCTP:cytidine 5'-phosphotransferase, EC 2.7.1.48
   dCTP + Cytidine <-> CMP + H+ + dCDP  (cytosol)
   Genes: VIBNI_RS11235

5. ATP:dCMP phosphotransferase, EC 2.7.4.14, 2.7.4.25
   ATP + H+ + dCMP <-> ADP + dCDP  (cytosol)
   Genes: VIBNI_RS11035

6. dCTP:uridine 5'-phosphotransferase, EC 2.7.1.48
   Uridine + dCTP <-> H+ + UMP + dCDP  (cytosol)
   Genes: VIBNI_RS11235

7. dATP:uridine 5'-phosphotransferase, EC 2.7.1.48
   dATP + Uridine <-> H+ + UMP + dADP  (cytosol)
   Genes: VIBNI_RS11235

8. dTTP:uridine 5'-phosphotransferase, EC 2.7.1.48
   Uridine + TTP <-> H+ + UMP + dTDP  (cytosol)
   Genes: VIBNI_RS11235

9. Uridine 5'-monophosphate phosphohydrolase, EC 3.1.3.5
   H2O + UMP -> Phosphate + Uridine  (cytosol)
   Genes: VIBNI_RS22665 and VIBNI_RS24135

10. UTP:uridine 5'-phosphotransferase, EC 2.7.1.48
   UTP + Uridine <-> UDP + H+ + UMP  (cytosol)
   Genes: VIBNI_RS11235

11. dGTP:uridine 5'-phosphotransferase, EC 2.7.1.48
   dGTP + Uridine <-> H+ + UMP + dGDP  (cytosol)
   Genes: VIBNI_RS11235

12. GTP:uridine 5'-phosphotransferase, EC 2.7.1.48
   GTP + Uridine <-> GDP + H+ + UMP  (cytosol)
   Genes: VIBNI_RS11235

13. ATP:uridine 5'-phosphotransferase, EC 2.7.1.48
   ATP + Uridine <-> ADP + H+ + UMP  (cytosol)
   Genes: VIBNI_RS11235

14. dUTP:uridine 5'-phosphotransferase, EC 2.7.1.48
   Uridine + dUTP <-> H+ + UMP + dUDP  (cytosol)
   Genes: VIBNI_RS11235

15. ITP:uridine 5'-phosphotransferase, EC 2.7.1.48
   ITP + Uridine <-> H+ + IDP + UMP  (cytosol)
   Genes: VIBNI_RS11235

16. ITP:cytidine 5'-phosphotransferase, EC 2.7.1.48
   ITP + Cytidine <-> CMP + H+ + IDP  (cytosol)
   Genes: VIBNI_RS11035

17. ATP:UMP phosphotransferase, EC 2.7.4.14, 2.7.4.22, 2.7.4.4
   ATP + H+ + UMP -> ADP + UDP  (cytosol)

18. dUTP:cytidine 5'-phosphotransferase, EC 2.7.1.48
   dUTP + Cytidine <-> CMP + H+ + dUDP  (cytosol)
   Genes: VIBNI_RS11235

19. ATP:dUDP phosphotransferase, EC 2.7.4.6
   ATP + dUDP <-> ADP + dUTP  (cytosol)
   Genes: VIBNI_RS13205

20. dGTP:cytidine 5'-phosphotransferase, EC 2.7.1.48
   dGTP + Cytidine <-> CMP + H+ + dGDP  (cytosol)
   Genes: VIBNI_RS11235

21. Uridine:phosphate alpha-D-ribosyltransferase, EC 2.4.2.2, 2.4.2.3
   Phosphate + Uridine <-> Uracil + Ribose 1-phosphate  (cytosol)
   Genes: VIBNI_RS05095

22. uracil hydro-lyase (adding D-ribose 5-phosphate;pseudouridine-5'-phosphate-forming), EC 3.2.-.-, 4.2.1.70
   Uracil + ribose-5-phosphate -> H2O + Pseudouridine 5'-phosphate  (cytosol)
   Genes: (VIBNI_RS03885 and VIBNI_RS13280) or (VIBNI_RS11195 and VIBNI_RS13945 and VIBNI_RS06125 and VIBNI_RS01875 and VIBNI_RS10085 and VIBNI_RS23075 and VIBNI_RS10450)

23. UMP:diphosphate phospho-alpha-D-ribosyltransferase, EC 2.4.2.9
   Uracil + PRPP -> PPi + H+ + UMP  (cytosol)
   Genes: VIBNI_RS11660

24. deoxyuridine:orthophosphate 2-deoxy-D-ribosyltransferase, EC 2.4.2.1, 2.4.2.23, 2.4.2.3
   Phosphate + Deoxyuridine <-> Uracil + deoxyribose-1-phosphate  (cytosol)
   Genes: VIBNI_RS26725 and VIBNI_RS27230 and VIBNI_RS02425

25. thymidine:phosphate deoxy-alpha-D-ribosyltransferase, EC 2.4.2.2, 2.4.2.4
   Phosphate + Thymidine <-> Thymine + deoxyribose-1-phosphate  (cytosol)
   Genes: VIBNI_RS02415

26. dTTP:cytidine 5'-phosphotransferase, EC 2.7.1.48
   TTP + Cytidine <-> CMP + H+ + dTDP  (cytosol)
   Genes: VIBNI_RS11235

27. ATP:dTDP phosphotransferase, EC 2.7.4.6
   ATP + dTDP <-> ADP + TTP  (cytosol)
   Genes: VIBNI_RS13205

28. ATP:dTMP phosphotransferase, EC 2.7.4.12, 2.7.4.13, 2.7.4.9
   ATP + H+ + dTMP <-> ADP + dTDP  (cytosol)
   Genes: VIBNI_RS11135 and VIBNI_RS16725

29. dATP:cytidine 5'-phosphotransferase, EC 2.7.1.48
   dATP + Cytidine <-> CMP + H+ + dADP  (cytosol)
   Genes: VIBNI_RS11235

30. NADPH:oxidized-thioredoxin oxidoreductase, EC 1.6.4.5, 1.8.1.9
   NADPH + H+ + trdox <-> NADP + trdrd  (cytosol)
   Genes: VIBNI_RS05475 and VIBNI_RS08075

31. 2'-Deoxyuridine 5'-triphosphate:oxydized-thioredoxin 2'-oxidoreductase, EC 1.17.4.2
   CTP + trdrd -> H2O + dCTP + trdox  (cytosol)
   Genes: VIBNI_RS24055

32. 2'-Deoxyuridine 5'-triphosphate:oxydized-thioredoxin 2'-oxidoreductase, EC 1.17.4.2
   UTP + trdrd -> H2O + dUTP + trdox  (cytosol)
   Genes: VIBNI_RS24055

33. 2'-Deoxyuridine 5'-diphosphate:oxidized-thioredoxin 2'-oxidoreductase, EC 1.17.4.1
   UDP + trdrd -> H2O + dUDP + trdox  (cytosol)
   Genes: (VIBNI_RS19540 and VIBNI_RS09725) or (VIBNI_RS19535 and VIBNI_RS09720)

34. ATP:CDP phosphotransferase, EC 2.7.4.6
   ATP + CDP <-> ADP + CTP  (cytosol)
   Genes: VIBNI_RS13205

35. UTP:ammonia ligase(ADP-forming), EC 6.3.4.2
   ATP + NH3 + UTP <-> ADP + Phosphate + CTP + 2 H+  (cytosol)
   Genes: VIBNI_RS00620

36. 2'-Deoxycytidine 5'-monophosphate phosphohydrolase, EC 3.1.3.-, 3.1.3.5
   H2O + dCMP -> Phosphate + Deoxycytidine  (cytosol)
   Genes: VIBNI_RS22665 and VIBNI_RS24135

37. Deoxycytidine aminohydrolase, EC 3.5.4.14, 3.5.4.5
   H2O + H+ + Deoxycytidine -> NH3 + Deoxyuridine  (cytosol)
   Genes: VIBNI_RS06775

38. ATP:deoxyuridine 5'-phosphotransferase, EC 2.7.1.21
   ATP + Deoxyuridine <-> ADP + H+ + dUMP  (cytosol)
   Genes: VIBNI_RS10765

39. 2'-Deoxyuridine 5'-monophosphate phosphohydrolase, EC 3.1.3.5
   H2O + dUMP -> Phosphate + Deoxyuridine  (cytosol)
   Genes: (VIBNI_RS22665 and VIBNI_RS24135) or VIBNI_RS00650

40. 5,10-Methylenetetrahydrofolate:dUMP C-methyltransferase, EC 2.1.1.45
   5-10-Methylenetetrahydrofolate + dUMP -> dTMP + Dihydrofolate  (cytosol)
   Genes: VIBNI_RS27670 and VIBNI_RS01655

41. Thymidylate 5'-phosphohydrolase, EC 3.1.3.35, 3.1.3.5
   H2O + dTMP -> Phosphate + Thymidine  (cytosol)
   Genes: VIBNI_RS22665 and VIBNI_RS24135

42. ATP:thymidine 5'-phosphotransferase, EC 2.7.1.21
   ATP + Thymidine <-> ADP + H+ + dTMP  (cytosol)
   Genes: VIBNI_RS10765

43. dCMP aminohydrolase, EC 3.5.4.12
   H2O + H+ + dCMP -> NH3 + dUMP  (cytosol)
   Genes: VIBNI_RS25265

44. Orotidine-5'-phosphate:diphosphate phospho-alpha-D-ribosyl-transferase, EC 2.4.2.10
   PRPP + Orotate -> PPi + H+ + Orotidylic acid  (cytosol)
   Genes: VIBNI_RS17625

45. orotidine-5'-phosphate carboxy-lyase (UMP-forming), EC 4.1.1.23
   H+ + Orotidylic acid -> CO2 + UMP  (cytosol)
   Genes: VIBNI_RS11010

46. (S)-Dihydroorotate amidohydrolase, EC 3.5.2.3
   H2O + S-Dihydroorotate <-> H+ + N-Carbamoyl-L-aspartate  (cytosol)
   Genes: VIBNI_RS24330 and VIBNI_RS22595

47. 2',3'-Cyclic CMP 3'-nucleotidohydrolase, EC 3.1.4.16
   H2O + 2',3'-Cyclic CMP -> H+ + 3'-CMP  (cytosol)
   Genes: VIBNI_RS14875

48. Cytidine-5'-monophosphate phosphohydrolase, EC 3.1.3.5, 3.1.3.91
   H2O + CMP -> Phosphate + Cytidine  (cytosol)
   Genes: VIBNI_RS22665 and VIBNI_RS24135

49. GTP:cytidine 5'-phosphotransferase, EC 2.7.1.-, 2.7.1.48
   GTP + Cytidine <-> GDP + CMP + H+  (cytosol)
   Genes: VIBNI_RS11235

50. ATP:cytidine 5'-phosphotransferase, EC 2.7.1.-, 2.7.1.213, 2.7.1.48
   ATP + Cytidine <-> ADP + CMP + H+  (cytosol)
   Genes: VIBNI_RS11235

51. UTP:cytidine 5'-phosphotransferase, EC 2.7.1.48
   UTP + Cytidine <-> UDP + CMP + H+  (cytosol)
   Genes: VIBNI_RS11235

52. Cytidine aminohydrolase, EC 3.5.4.5
   H2O + H+ + Cytidine -> NH3 + Uridine  (cytosol)
   Genes: VIBNI_RS06775

53. 2',3'-Cyclic UMP 3'-nucleotidohydrolase, EC 3.1.4.16
   H2O + 2',3'-Cyclic UMP -> H+ + 3'-UMP  (cytosol)
   Genes: VIBNI_RS14875

54. hydrogen-carbonate:L-glutamine amido-ligase (ADP-forming, carbamate-phosphorylating), EC 6.3.5.5
   H2O + 2 ATP + L-Glutamine + H2CO3 -> 2 ADP + Phosphate + L-Glutamate + 2 H+ + Carbamoylphosphate  (cytosol)
   Genes: VIBNI_RS01185 and VIBNI_RS01190

55. Carbamoyl-phosphate:L-aspartate carbamoyltransferase, EC 2.1.3.2
   L-Aspartate + Carbamoylphosphate -> Phosphate + H+ + N-Carbamoyl-L-aspartate  (cytosol)
   Genes: VIBNI_RS14810 or VIBNI_RS14815

56. ATP:UDP phosphotransferase, EC 2.7.4.6
   ATP + UDP <-> ADP + UTP  (cytosol)
   Genes: VIBNI_RS13205

57. UTP:L-glutamine amido-ligase (ADP-forming), EC 6.3.4.2
   H2O + ATP + L-Glutamine + UTP -> ADP + Phosphate + L-Glutamate + CTP + 2 H+  (cytosol)
   Genes: VIBNI_RS00620

Subsystem: Pyrimidine metabolism